scoGEM_before_transporter_addition (Sco-GEM): Sesquiterpenoid and triterpenoid biosynthesis
Organism: Streptomyces coelicolor A3(2)
11 reactions and 4 genes.
The model file names no subsystems; reactions are grouped by the subsystem or pathway that their identifiers have in BiGG, VMH, KEGG or MetaCyc, so a group may be only a fragment of its pathway.

reaction | equation | compartment | EC | gene rule | PMID
(2E,6E)-farnesyl-diphosphate diphosphate-lyase [(E)-beta-farnesene-forming] | Farnesyl diphosphate => beta-Farnesene + Diphosphate | cytoplasm | 4.2.3.47 | SCO5223 | -
(2E,6E)-farnesyl-diphosphate diphosphate-lyase [(+)-epi-isozizaene-forming] | Farnesyl diphosphate <=> (+)-epi-Isozizaene + Diphosphate | cytoplasm | 4.2.3.37 | SCO5222 | -
(+)-epi-isozizaene,NADPH:oxygen oxidoreductase (5R-hydroxylating) | (+)-epi-Isozizaene + H+ + NADPH + O2 <=> (5R)-Albaflavenol + H2O + NADP+ | cytoplasm | 1.14.13.106 | SCO5223 | -
(5R)-albaflavenol,NADPH:oxygen 5-oxidoreductase | (5R)-Albaflavenol + H+ + NADPH + O2 <=> Albaflavenone + 2 H2O + NADP+ | cytoplasm | 1.14.13.106 | SCO5223 | -
(5S)-albaflavenol,NADPH:oxygen 5-oxidoreductase | (5S)-Albaflavenol + H+ + NADPH + O2 <=> Albaflavenone + 2 H2O + NADP+ | cytoplasm | 1.14.13.106 | SCO5223 | -
(+)-epi-isozizaene,NADPH:oxygen oxidoreductase (5S-hydroxylating) | (+)-epi-Isozizaene + H+ + NADPH + O2 <=> (5S)-Albaflavenol + H2O + NADP+ | cytoplasm | 1.14.13.106 | SCO5223 | -
2-trans,6-trans-farnesyl-diphosphate diphosphate-lyase [(-)-Germacrene D-forming] | Farnesyl diphosphate => (-)-Germacrene D + Diphosphate | cytoplasm | 4.2.3.75 | SCO6073 | -
2-trans,6-trans-farnesyl-diphosphate diphosphate-lyase [(1E,4S,5E,7R)-germacra-1(10),5-dien-11-ol-forming] | Farnesyl diphosphate + H2O => (1E,4S,5E,7R)-Germacra-1(10),5-dien-11-ol + Diphosphate | cytoplasm | 4.2.3.22 | SCO6073 | -
germacradienol geosmin-lyase (acetone forming) | (1E,4S,5E,7R)-Germacra-1(10),5-dien-11-ol + H2O <=> Acetone + Geosmin | cytoplasm | 4.1.99.16 | SCO6073 | -
squalene mutase (cyclizing) | Squalene <=> Diploptene | cytoplasm | 5.4.99.17 | SCO6764 | -
squalene mutase (cyclizing) | H2O + Squalene <=> Diplopterol | cytoplasm | 4.2.1.129 | SCO6764 | -